Pathway: RNA degradation - Lacticaseibacillus paracasei subsp. paracasei
KEGG pathway lpap03018
Organism: Lacticaseibacillus paracasei subsp. paracasei (Prokaryotes > Bacteria > Bacilli > Lacticaseibacillus)
The steps and any description are KEGG's general ones. This genome's genes are matched to them by orthology.
Class: Genetic Information Processing > Folding, sorting and degradation

The correct processing, quality control and turnover of cellular RNA molecules are critical to many aspects in the expression of genetic information. In eukaryotes, two major pathways of mRNA decay exist and both pathways are initiated by poly(A) shortening of the mRNA. In the 5' to 3' pathway, this is followed by decapping which then permits the 5' to 3' exonucleolytic degradation of transcripts. In the 3' to 5' pathway, the exosome, a large multisubunit complex, plays a key role. The exosome exists in archaeal cells, too. In bacteria, endoribonuclease E, a key enzyme involved in RNA decay and processing, organizes a protein complex called degradosome. RNase E or R interacts with the phosphate-dependent exoribonuclease polynucleotide phosphorylase, DEAD-box helicases, and additional factors in the RNA-degrading complex.

[Genes]
- LBPC_0909: enolase [K01689; EC 4.2.1.11]
- LBPC_0915: exoribonuclease R [K12573; EC 3.1.13.1]
- LBPC_2513: RNA helicase [K05592; EC 5.6.2.7]
- LBPC_1016: DNA helicase RecQ [K03654; EC 5.6.2.4]
- LBPC_1298: DNA helicase RecQ [K03654; EC 5.6.2.4]
- LBPC_0864: conserved hypothetical protein [K18682; EC 3.1.-.-]
- LBPC_0926: putative hydrolase [K12574; EC 3.1.-.-]
- LBPC_1231: putative hydrolase [K12574; EC 3.1.-.-]
- LBPC_1258: putative hydrolase [K12574; EC 3.1.-.-]
- LBPC_1286: 6-phosphofructokinase [K00850; EC 2.7.1.11]
- LBPC_1487: chaperone protein DnaK [K04043]
- LBPC_2169: chaperonin GroEL [K04077; EC 5.6.1.7]
- LBPC_2565: polyphosphate kinase [K00937; EC 2.7.4.1]
